# RNA polymerase - Helicobacter pylori Lithuania75
KEGG pathway hph03020
Organism: Helicobacter pylori Lithuania75 (Prokaryotes > Bacteria > Campylobacterota > Helicobacter)
Projected from a reference pathway through KEGG orthologs, so not all of it need apply to this organism.
Class: Genetic Information Processing > Transcription

Genes:
- HPLT_05980: DNA-directed RNA polymerase subunit beta/beta' [K13797; EC 2.7.7.6]
- HPLT_06490: DNA-directed RNA polymerase subunit alpha [K03040; EC 2.7.7.6]
- HPLT_03915: DNA-directed RNA polymerase subunit omega [K03060; EC 2.7.7.6]
